Path2Models BMID000000142831: genome-scale metabolic model of Providencia stuartii (strain MRSN 2154)
Generated automatically from KEGG and MetaCyc with the SuBliMinaL Toolbox for the Path2Models project (PMID 24180668). The file also holds 1068 placeholder transport steps without genes, one for each metabolite, which are not listed.

The model has 1153 reactions, 2078 metabolites and 733 genes. Metabolites by compartment: intracellular 1023, extracellular 1022, biomass 33.
The model assigns no subsystems; reactions are grouped by the KEGG pathway of their KEGG reaction, so a group may be only a fragment of its pathway. Arrows are two-way because the pipeline did not curate directions.

Subsystems (reactions, genes):
- Purine metabolism: 96, 79
- Pyrimidine metabolism: 72, 54
- Amino sugar and nucleotide sugar metabolism: 46, 47
- Glycolysis / Gluconeogenesis: 44, 45
- Fatty acid biosynthesis: 43, 17
- Arginine and proline metabolism: 41, 33
- Cysteine and methionine metabolism: 37, 26
- Pyruvate metabolism: 36, 53
- Glycine, serine and threonine metabolism: 34, 33
- Fatty acid degradation: 33, 13
- Phenylalanine, tyrosine and tryptophan biosynthesis: 31, 22
- Alanine, aspartate and glutamate metabolism: 30, 29
- Ubiquinone and other terpenoid-quinone biosynthesis: 28, 20
- Glycerophospholipid metabolism: 28, 22
- Methane metabolism: 27, 43
- Carbon fixation pathways in prokaryotes: 27, 61
- Folate biosynthesis: 27, 18
- Glyoxylate and dicarboxylate metabolism: 26, 32
- One carbon pool by folate: 26, 16
- Citrate cycle (TCA cycle): 25, 36
- Fatty acid elongation: 25, 11
- Pentose phosphate pathway: 24, 29
- Valine, leucine and isoleucine biosynthesis: 24, 16
- Aminoacyl-tRNA biosynthesis: 23, 26
- Starch and sucrose metabolism: 22, 23
- Phenylalanine metabolism: 22, 29
- Reactions with no subsystem: 21, 52
- Lipopolysaccharide biosynthesis: 21, 17
- Porphyrin and chlorophyll metabolism: 21, 18
- Carbon fixation in photosynthetic organisms: 20, 20
- Pantothenate and CoA biosynthesis: 20, 21
- Nicotinate and nicotinamide metabolism: 20, 19
- Galactose metabolism: 19, 21
- Propanoate metabolism: 19, 20
- Nitrogen metabolism: 19, 17
- Fructose and mannose metabolism: 18, 19
- Valine, leucine and isoleucine degradation: 17, 14
- Tyrosine metabolism: 17, 16
- Vitamin B6 metabolism: 17, 9
- Biotin metabolism: 17, 15
- Butanoate metabolism: 16, 27
- Lysine biosynthesis: 16, 17
- Histidine metabolism: 15, 15
- Terpenoid backbone biosynthesis: 15, 11
- Inositol phosphate metabolism: 14, 10
- Glutathione metabolism: 13, 19
- Sulfur metabolism: 13, 12
- Peptidoglycan biosynthesis: 13, 10
- Selenocompound metabolism: 13, 13
- Thiamine metabolism: 13, 11
- Riboflavin metabolism: 12, 10
- Pentose and glucuronate interconversions: 10, 11
- Biosynthesis of unsaturated fatty acids: 10, 14
- Aminobenzoate degradation: 8, 11
- Glycerolipid metabolism: 8, 11
- Tryptophan metabolism: 7, 9
- D-Glutamine and D-glutamate metabolism: 7, 9
- Lysine degradation: 6, 8
- Lipoic acid metabolism: 6, 3
- Benzoate degradation: 5, 10
- Cyanoamino acid metabolism: 5, 6
- C5-Branched dibasic acid metabolism: 5, 11
- Dioxin degradation: 5, 3
- beta-Alanine metabolism: 5, 6
- Taurine and hypotaurine metabolism: 5, 8
- Streptomycin biosynthesis: 5, 6
- alpha-Linolenic acid metabolism: 5, 3
- Geraniol degradation: 4, 5
- Ether lipid metabolism: 4, 1
- Chloroalkane and chloroalkene degradation: 4, 4
- Ascorbate and aldarate metabolism: 3, 6
- Glucosinolate biosynthesis: 3, 3
- Styrene degradation: 3, 2
- D-Arginine and D-ornithine metabolism: 3, 1
- D-Alanine metabolism: 3, 6
- Nitrotoluene degradation: 3, 1
- Penicillin and cephalosporin biosynthesis: 2, 2
- Novobiocin biosynthesis: 2, 5
- Isoquinoline alkaloid biosynthesis: 2, 4
- Tropane, piperidine and pyridine alkaloid biosynthesis: 2, 4
- Caprolactam degradation: 2, 4
- Xylene degradation: 2, 3
- Chlorocyclohexane and chlorobenzene degradation: 2, 2
- Phosphonate and phosphinate metabolism: 2, 2
- Polyketide sugar unit biosynthesis: 2, 2
- Arachidonic acid metabolism: 2, 2
- Toluene degradation: 2, 3
- Naphthalene degradation: 2, 2
- Ethylbenzene degradation: 2, 4
- Butirosin and neomycin biosynthesis: 2, 2
- Limonene and pinene degradation: 2, 3
- Primary bile acid biosynthesis: 2, 1
- Glycosphingolipid biosynthesis - ganglio series: 2, 2
- Retinol metabolism: 2, 1
- Glycosaminoglycan degradation: 2, 2
- Biosynthesis of siderophore group nonribosomal peptides: 1, 1
- Benzoxazinoid biosynthesis: 1, 1
- Biosynthesis of vancomycin group antibiotics: 1, 1
- Tetracycline biosynthesis: 1, 5
- Aflatoxin biosynthesis: 1, 5
- Biosynthesis of type II polyketide products: 1, 2
- Linoleic acid metabolism: 1, 1
- Zeatin biosynthesis: 1, 1
- Biosynthesis of ansamycins: 1, 1

Biomass reaction BIOMASS_REACTION: glycine + L-tyrosine zwitterion + L-aspartate(1-) + L-lysinium(1+) + L-threonine zwitterion + L-isoleucine zwitterion + L-leucine zwitterion + L-valine zwitterion + L-argininium(1+) + L-asparagine zwitterion + glutamate(1-) + L-glutamine zwitterion + L-proline + L-histidine zwitterion + L-alanine zwitterion + L-serine + L-cysteine zwitterion + L-methionine zwitterion + L-phenylalanine + L-tryptophan zwitterion + AMP + GMP(3-) + CMP + UMP(2-) + dAMP + dGMP(2-) + dCMP(2-) + dTMP + glycogen + ATP => ADP + phosphate + biomass